methylgallate degradation in an organism or community that the file does not name
Subsystem of GCA_006742065.1 (dienerlab/2026_strain_course), a genome-scale metabolic model of an organism or community that the file does not name. It holds 4 reactions and 3 genes.

1. oxaloacetate carboxy-lyase (pyruvate-forming) (rxn00162_c0), EC 1.1.1.40
   H+ + Oxaloacetate -> CO2 + Pyruvate  (cytosol)
   Genes: AP019716_1_1164 or AP019716_1_3394 or AP019716_1_3501
   KEGG R00217; MetaNetX MNXR102097

2. D-4-Hydroxy-2-oxoglutarate glyoxylate-lyase (rxn15044_c0), EC 4.1.1.112
   (2R)-2-hydroxy-4-oxopentanedioate <-> Pyruvate + Glyoxalate  (cytosol)
   Genes: AP019716_1_1164 or AP019716_1_3394

3. 2-Hydroxyethylenedicarboxylate carboxy-lyase (pyruvate-forming) (rxn00164_c0), EC 4.1.1.112
   H+ + enol-Oxaloacetate -> CO2 + Pyruvate  (cytosol)
   Genes: AP019716_1_1164 or AP019716_1_3394
   KEGG R00217; MetaNetX MNXR102097

4. methyloxaloacetate carboxy-lyase (2-oxobutanoate-forming) (rxn00736_c0), EC 4.1.1.112
   H+ + Methyloxaloacetate -> CO2 + 2-Oxobutyrate  (cytosol)
   Genes: AP019716_1_1164 or AP019716_1_3394
   KEGG R00995; MetaNetX MNXR106780

Genes: AP019716_1_1164, AP019716_1_3394, AP019716_1_3501